Toluene degradation - Rhizobium leguminosarum bv. trifolii WSM1325
KEGG pathway rlg00623
Organism: Rhizobium leguminosarum bv. trifolii WSM1325 (Prokaryotes > Bacteria > Alphaproteobacteria > Rhizobium)
Derived from the reference map by orthology, which does not show that the pathway is active here.
Class: Metabolism > Xenobiotics biodegradation and metabolism

## Reactions
  Benzyl alcohol => Benzaldehyde. Benzyl alcohol + NAD+ <=> Benzaldehyde + NADH + H+ (R01763, EC 1.1.1.90). Catalysed by aryl-alcohol dehydrogenase: Rleg_4812.
  3-Chloro-2-methyldienelactone => 3-Chloro-2-methylmaleylacetate. 3-Chloro-2-methyldienelactone + H2O <=> 3-Chloro-2-methylmaleylacetate (R09220, EC 3.1.1.45). Catalysed by carboxymethylenebutenolidase: Rleg_6635.
  2-Chloro-5-methyl-cis-dienelactone => 2-Chloro-5-methylmaleylacetate. 2-Chloro-5-methyl-cis-dienelactone + H2O <=> 2-Chloro-5-methylmaleylacetate (R09222, EC 3.1.1.45). Catalysed by carboxymethylenebutenolidase: Rleg_6635.
  2-Chloro-5-methylmaleylacetate => 5-Methylmaleylacetate. 2-Chloro-5-methylmaleylacetate + NADH + H+ <=> 5-Methylmaleylacetate + NAD+ + Hydrochloric acid (R09223, EC 1.3.1.32). Catalysed by maleylacetate reductase: Rleg_5540.
  5-Methylmaleylacetate => 2-Methyl-3-oxoadipate. 5-Methylmaleylacetate + NADH + H+ <=> 2-Methyl-3-oxoadipate + NAD+ (R09224, EC 1.3.1.32). Catalysed by maleylacetate reductase: Rleg_5540.
